AGORA 1.03 Bacteroides fragilis 3_1_12: Purine synthesis
Organism: Bacteroides fragilis 3_1_12
12 reactions and 12 genes.

reaction | equation | compartment | EC | gene rule | PMID
adenylsuccinate lyase | N6-(1,2-Dicarboxyethyl)-AMP <-> AMP + Fumarate | cytosol | 4.3.2.2 | 457424.5.peg.4335 | -
adenylosuccinate lyase | (S)-2-[5-Amino-1-(5-phospho-D-ribosyl)imidazole-4-carboxamido]succinate <-> 5-Amino-1-(5-Phospho-D-ribosyl)imidazole-4-carboxamide + Fumarate | cytosol | 4.3.2.2 | 457424.5.peg.4335 | -
Phosphoribosylaminoimidazolecarboxamide Formyltransferase | 10-Formyltetrahydrofolate + 5-Amino-1-(5-Phospho-D-ribosyl)imidazole-4-carboxamide <-> 5-Formamido-1-(5-phospho-D-ribosyl)imidazole-4-carboxamide + 5,6,7,8-Tetrahydrofolate | cytosol | 2.1.2.3 | 457424.5.peg.1644 or 457424.5.peg.4650 | -
IMP Cyclohydrolase | H2O + IMP <-> 5-Formamido-1-(5-phospho-D-ribosyl)imidazole-4-carboxamide | cytosol | 2.1.2.3, 3.5.4.10 | 457424.5.peg.4650 | -
Glutamine Phosphoribosyldiphosphate Amidotransferase | L-glutamine + H2O + 5-Phospho-alpha-D-ribose 1-diphosphate -> L-glutamate(1-) + Diphosphate + 5-Phospho-beta-D-ribosylamine | cytosol | 2.4.2.14 | 457424.5.peg.1613 or 457424.5.peg.2121 | -
phosphoribosylglycinamide synthetase | ATP + Glycine + 5-Phospho-beta-D-ribosylamine -> ADP + N1-(5-Phospho-D-ribosyl)glycinamide + H+ + phosphate | cytosol | - | 457424.5.peg.2836 | -
phosphoribosylglycinamide formyltransferase, irreversible | 10-Formyltetrahydrofolate + N1-(5-Phospho-D-ribosyl)glycinamide -> N2-Formyl-N1-(5-phospho-D-ribosyl)glycinamide + H+ + 5,6,7,8-Tetrahydrofolate | cytosol | - | 457424.5.peg.1178 or 457424.5.peg.2756 | -
Phosphoribosylformylglycinamidine Synthase | ATP + N2-Formyl-N1-(5-phospho-D-ribosyl)glycinamide + L-glutamine + H2O -> ADP + 2-(Formamido)-N1-(5-phospho-D-ribosyl)acetamidine + L-glutamate(1-) + H+ + phosphate | cytosol | 6.3.5.3 | 457424.5.peg.3374 | -
phosphoribosylaminoimidazole synthase | ATP + 2-(Formamido)-N1-(5-phospho-D-ribosyl)acetamidine -> ADP + 5-amino-1-(5-phospho-D-ribosyl)imidazole + 2 H+ + phosphate | cytosol | 6.3.3.1 | 457424.5.peg.1810 | -
Phosphoribosylaminoimidazole carboxylase | 5-amino-1-(5-phospho-D-ribosyl)imidazole + ATP + Bicarbonate -> 5-amino-1-(5-phospho-D-ribosyl)imidazole-4-carboxylate + ADP + H+ + phosphate | cytosol | - | 457424.5.peg.4091 | -
phosphoribosylaminoimidazolesuccinocarboxamide synthase | 5-amino-1-(5-phospho-D-ribosyl)imidazole-4-carboxylate + L-aspartate(1-) + ATP -> (S)-2-[5-Amino-1-(5-phospho-D-ribosyl)imidazole-4-carboxamido]succinate + ADP + H+ + phosphate | cytosol | 6.3.2.6 | 457424.5.peg.1817 | -
GAR transformylase-T | ATP + Formate + N1-(5-Phospho-D-ribosyl)glycinamide -> ADP + N2-Formyl-N1-(5-phospho-D-ribosyl)glycinamide + H+ + phosphate | cytosol | 2.1.2, 2.1.2.- | 457424.5.peg.1178 | -

Genes: 457424.5.peg.4335, 457424.5.peg.1644, 457424.5.peg.4650, 457424.5.peg.4091, 457424.5.peg.1178, 457424.5.peg.2756, 457424.5.peg.1613, 457424.5.peg.2121, 457424.5.peg.2836, 457424.5.peg.1810, 457424.5.peg.1817, 457424.5.peg.3374